Peptidoglycan biosynthesis in Leadbettera azotonutricia ZAS-9
Subsystem of KBase model GCF_000214355.1, a genome-scale metabolic model of Leadbettera azotonutricia ZAS-9. It holds 5 reactions and 3 genes.
The model file names no subsystems; reactions are grouped by the subsystem or pathway that their identifiers have in BiGG, VMH, KEGG or MetaCyc, so a group may be only a fragment of its pathway.

reaction | equation | compartment | EC | gene rule | PMID
Undecaprenyl-diphosphate phosphohydrolase | H2O + Bactoprenyl diphosphate -> Phosphate + 2 H+ + Undecaprenylphosphate | cytosol | 3.6.1.27 | TREAZ_RS00575 | -
UDPMurAc(oyl-L-Ala-D-gamma-Glu-L-Lys-D-Ala-D-Ala):undecaprenyl-phosphate phospho-N-acetylmuramoyl-pentapeptide-transferase | Undecaprenylphosphate + UDPMurAc(oyl-L-Ala-D-gamma-Glu-L-Lys-D-Ala-D-Ala) <-> UMP + MurAc(oyl-L-Ala-D-gamma-Glu-L-Lys-D-Ala-D-Ala)-diphospho- undecaprenol | cytosol | 2.7.8.13 | TREAZ_RS06735 | -
UDP-N-acetylmuramoyl-L-alanyl-gamma-D-glutamyl-meso-2,6-diaminopimeloyl-D-alanyl-D-alanine:undecaprenyl-phosphate phospho-N-acetylmuramoyl-pentapeptide-transferase | Undecaprenylphosphate + UDP-N-acetylmuramoyl-L-alanyl-D-glutamyl-6-carboxy-L-lysyl-D-alanyl- D-alanine <-> UMP + Undecaprenyl-diphospho-N-acetylmuramoyl-L-alanyl-D-glutamyl-meso-2-6-diaminopimeloyl-D-alanyl-D-alanine | cytosol | 2.7.8.13 | TREAZ_RS06735 | -
UDP-N-acetyl-D-glucosamine:undecaprenyl-diphospho-N-acetylmuramoyl-L-alanyl-gamma-D-glutamyl-meso-2,6-diaminopimeloyl-D-alanyl-D-alanine 4-beta-N-acetylglucosaminlytransferase | UDP-N-acetylglucosamine + Undecaprenyl-diphospho-N-acetylmuramoyl-L-alanyl-D-glutamyl-meso-2-6-diaminopimeloyl-D-alanyl-D-alanine <-> UDP + Undecaprenyl-diphospho-N-acetylmuramoyl--N-acetylglucosamine-L-ala-D-glu-meso-2-6-diaminopimeloyl-D-ala-D-ala | cytosol | 2.4.1.227 | TREAZ_RS10520 | -
UDP-N-acetyl-D-glucosamine:N-acetyl-alpha-D-muramyl(oyl-L-Ala-gamma-D-Glu-L-Lys-D-Ala-D-Ala)-diphosphoundecaprenol 4-beta-N-acetylglucosaminlytransferase | UDP-N-acetylglucosamine + MurAc(oyl-L-Ala-D-gamma-Glu-L-Lys-D-Ala-D-Ala)-diphospho- undecaprenol <-> UDP + Undecaprenyl-diphospho-N-acetylmuramoyl-(N-acetylglucosamine)-L-alanyl-gamma-D-glutamyl-L-lysyl-D-alanyl-D-alanine | cytosol | 2.4.1.227 | TREAZ_RS10520 | -

Genes: TREAZ_RS10520, TREAZ_RS06735, TREAZ_RS00575